Macromolecule biosynthesis in Vibrio cholerae O1 biovar El Tor str. N16961
Subsystem of Vibrio_cholerae_O1_biovar_eltor_str._N16961_SEED_model (yw595/SEED), a genome-scale metabolic model of Vibrio cholerae O1 biovar El Tor str. N16961. It holds 3 reactions and 77 genes.

reaction | equation | compartment | EC | gene rule | PMID
rxn13782: Protein biosynthesis | → Protein biosynthesis | cytosol | - | (peg.654 and peg.863 and peg.3929 and peg.1823 and peg.354 and peg.355 and peg.2648 and peg.672 and peg.1022 and peg.1205 and peg.1206 and peg.3026 and peg.3027 and peg.216 and peg.217 and peg.4180 and peg.3024 and peg.4183 and peg.2232 and peg.4366 and peg.512 and peg.750 and peg.537 and peg.3952 and peg.2473 and peg.562 and peg.563 and peg.320 and peg.636 and peg.4158 and peg.361 and peg.363 and peg.364 and peg.2214 and peg.1152 and peg.669 and peg.45 and peg.20 and peg.4416 and peg.4369 and peg.556 and peg.2000 and peg.553 and peg.321 and peg.322 and peg.1096 and peg.430 and peg.431) or (peg.654 and peg.863 and peg.3929 and peg.1823 and peg.354 and peg.355 and peg.2648 and peg.672 and peg.1022 and peg.1205 and peg.1206 and peg.3026 and peg.3027 and peg.216 and peg.217 and peg.4180 and peg.3024 and peg.4183 and peg.2232 and peg.4366 and peg.512 and peg.750 and peg.537 and peg.3952 and peg.2473 and peg.562 and peg.563 and peg.320 and peg.636 and peg.621 and peg.361 and peg.363 and peg.364 and peg.2214 and peg.1152 and peg.669 and peg.45 and peg.20 and peg.4416 and peg.4369 and peg.556 and peg.2000 and peg.553 and peg.321 and peg.322 and peg.1096 and peg.430 and peg.431) | -
rxn13783: DNA replication | → DNA replication | cytosol | - | peg.15 and peg.4345 and peg.1990 and peg.2401 and peg.2402 and peg.4320 and peg.1040 and peg.13 and peg.2647 and peg.959 and peg.1244 and peg.510 and peg.3882 and peg.941 and peg.392 and peg.1707 and peg.188 | -
rxn13784: RNA transcription | → RNA transcription | cytosol | - | peg.509 and peg.324 and peg.2431 and peg.4400 and peg.632 and peg.2416 and peg.6 and peg.2540 and peg.1114 and peg.555 and peg.2664 | -

Genes: peg.654, peg.863, peg.3929, peg.1823, peg.354, peg.355, peg.2648, peg.672, peg.1022, peg.1205, peg.1206, peg.3026, peg.3027, peg.216, peg.217, peg.4180, peg.3024, peg.4183, peg.2232, peg.4366, peg.512, peg.750, peg.537, peg.3952, peg.2473, peg.562, peg.563, peg.320, peg.636, peg.4158, peg.361, peg.363, peg.364, peg.2214, peg.1152, peg.669, peg.45, peg.20, peg.4416, peg.4369, peg.556, peg.2000, peg.553, peg.321, peg.322, peg.1096, peg.430, peg.431, peg.621, peg.15, peg.4345, peg.1990, peg.2401, peg.2402, peg.4320, peg.1040, peg.13, peg.2647, peg.959, peg.1244, peg.510, peg.3882, peg.941, peg.392, peg.1707, peg.188, peg.509, peg.324, peg.2431, peg.4400, peg.632, peg.2416, peg.6, peg.2540, peg.1114, peg.555, peg.2664